Pathway: Biosynthesis of secondary metabolites - Tenebrio molitor (yellow mealworm) (part 1 of 2)
KEGG pathway tmol01110
Organism: Tenebrio molitor (yellow mealworm) (Eukaryotes > Animals > Insects > Coleoptera)
Derived from the reference map by orthology, which does not show that the pathway is active here.
Only part of this genome's gene assignments is listed here.
Class: Pathway map

## Heme biosynthesis, animals and fungi, glycine => heme (module M00868, complete in this genome)
1) Glycine <=> 5-Aminolevulinate. Succinyl-CoA + Glycine <=> 5-Aminolevulinate + CoA + CO2 (R00830, EC 2.3.1.37). Catalysed by 5-aminolevulinate synthase: Alas (138140423).
2) 5-Aminolevulinate <=> Porphobilinogen. 2 5-Aminolevulinate <=> Porphobilinogen + 2 H2O (R00036, EC 4.2.1.24). Catalysed by porphobilinogen synthase: Pbgs (138123909).
3) Porphobilinogen <=> Hydroxymethylbilane. 4 Porphobilinogen + H2O <=> Hydroxymethylbilane + 4 Ammonia (R00084, EC 2.5.1.61). Catalysed by hydroxymethylbilane synthase: l(3)02640 (138130752).
4) Hydroxymethylbilane <=> Uroporphyrinogen III. Hydroxymethylbilane <=> Uroporphyrinogen III + H2O (R03165, EC 4.2.1.75). Catalysed by uroporphyrinogen-III synthase: 138126813.
5) Uroporphyrinogen III <=> Coproporphyrinogen III. Uroporphyrinogen III <=> Coproporphyrinogen III + 4 CO2 (R03197, EC 4.1.1.37). Catalysed by uroporphyrinogen decarboxylase: Urod (138139934).
6) Coproporphyrinogen III <=> Protoporphyrinogen IX. Coproporphyrinogen III + Oxygen <=> Protoporphyrinogen IX + 2 CO2 + 2 H2O (R03220, EC 1.3.3.3). Catalysed by coproporphyrinogen III oxidase: Coprox (138135128).
7) Protoporphyrinogen IX <=> Protoporphyrin. Protoporphyrinogen IX + 3 Oxygen <=> Protoporphyrin + 3 Hydrogen peroxide (R03222, EC 1.3.3.4). Catalysed by protoporphyrinogen/coproporphyrinogen III oxidase: Ppox (138135866).
8) Protoporphyrin <=> Heme. Protoporphyrin + Fe2+ <=> Heme + 2 H+ (R00310, EC 4.98.1.1). Catalysed by protoporphyrin/coproporphyrin ferrochelatase: FeCH (138139921).

## C5 isoprenoid biosynthesis, mevalonate pathway (module M00095, complete in this genome)
1) Acetyl-CoA <=> Acetoacetyl-CoA. 2 Acetyl-CoA <=> CoA + Acetoacetyl-CoA (R00238, EC 2.3.1.16, 2.3.1.9). Catalysed by acetyl-CoA C-acetyltransferase: Acat1 (138135605), Acat2 (138139987); acetyl-CoA acyltransferase 2: yip2 (138123121); acetyl-CoA acyltransferase: Mtpbeta (138123754).
2) Acetoacetyl-CoA + Acetyl-CoA <=> (S)-3-Hydroxy-3-methylglutaryl-CoA. Reaction R01978.
3) (S)-3-Hydroxy-3-methylglutaryl-CoA <=> (R)-Mevalonate. Reaction R02082.
4) (R)-Mevalonate <=> (R)-5-Phosphomevalonate. ATP + (R)-Mevalonate <=> ADP + (R)-5-Phosphomevalonate (R02245, EC 2.7.1.36). Catalysed by mevalonate kinase: Mvk (138128854).
5) (R)-5-Phosphomevalonate <=> (R)-5-Diphosphomevalonate. ATP + (R)-5-Phosphomevalonate <=> ADP + (R)-5-Diphosphomevalonate (R03245, EC 2.7.4.2). Catalysed by phosphomevalonate kinase: Pmvk (138134983).
6) (R)-5-Diphosphomevalonate <=> Isopentenyl diphosphate. ATP + (R)-5-Diphosphomevalonate <=> ADP + Orthophosphate + Isopentenyl diphosphate + CO2 (R01121, EC 4.1.1.33). Catalysed by diphosphomevalonate decarboxylase: Mvd (138139461).
7) Isopentenyl diphosphate <=> Dimethylallyl diphosphate (R01123, EC 5.3.3.2). Catalysed by isopentenyl-diphosphate Delta-isomerase: Idi (138123701).

## C10-C20 isoprenoid biosynthesis, non-plant eukaryotes (module M00367, complete in this genome)
1) Dimethylallyl diphosphate + Isopentenyl diphosphate <=> Geranyl diphosphate. Dimethylallyl diphosphate + Isopentenyl diphosphate <=> Diphosphate + Geranyl diphosphate (R01658, EC 2.5.1.1). Catalysed by farnesyl diphosphate synthase: Fpps (138122700); geranylgeranyl diphosphate synthase, type III: 138138776, 138138903, 138139119, 138139410.
2) Geranyl diphosphate + Isopentenyl diphosphate <=> trans,trans-Farnesyl diphosphate. Geranyl diphosphate + Isopentenyl diphosphate <=> Diphosphate + trans,trans-Farnesyl diphosphate (R02003, EC 2.5.1.10). Catalysed by farnesyl diphosphate synthase: Fpps; geranylgeranyl diphosphate synthase, type III: 138138776, 138138903, 138139119, 138139410.
3) trans,trans-Farnesyl diphosphate + Isopentenyl diphosphate <=> Geranylgeranyl diphosphate. trans,trans-Farnesyl diphosphate + Isopentenyl diphosphate <=> Diphosphate + Geranylgeranyl diphosphate (R02061, EC 2.5.1.29). Catalysed by geranylgeranyl diphosphate synthase, type III: 138138776, 138138903, 138139119, 138139410.

## Photorespiration (module M00532, partly present)
1) D-Ribulose 1,5-bisphosphate <=> 2-Phosphoglycolate + 3-Phospho-D-glycerate. Reaction R03140.
2) 2-Phosphoglycolate <=> Glycolate. 2-Phosphoglycolate + H2O <=> Glycolate + Orthophosphate (R01334, EC 3.1.3.18). Catalysed by phosphoglycolate phosphatase: 138133458.
3) Glycolate + Oxygen <=> Glyoxylate + Hydrogen peroxide (R00475, EC 1.1.3.15). Catalysed by (S)-2-hydroxy-acid oxidase: Hao (138130474).
4) Hydrogen peroxide <=> Oxygen. 2 Hydrogen peroxide <=> Oxygen + 2 H2O (R00009, EC 1.11.1.6). Catalysed by catalase: Cat (138122713), 138136733.
5) From the product of step 3: Glyoxylate + L-Glutamate <=> 2-Oxoglutarate + Glycine. Glycine + 2-Oxoglutarate <=> Glyoxylate + L-Glutamate (R00372, EC 2.6.1.44). Catalysed by alanine-glyoxylate transaminase / (R)-3-amino-2-methylpropionate-pyruvate transaminase: 138122195; alanine-glyoxylate transaminase / serine-glyoxylate transaminase / serine-pyruvate transaminase: 138126211, 138126213, 138126652, 138137787.
- Alternative to step 5: Glyoxylate => Glycine. L-Alanine + Glyoxylate <=> Pyruvate + Glycine (R00369, EC 2.6.1.44). Catalysed by alanine-glyoxylate transaminase / (R)-3-amino-2-methylpropionate-pyruvate transaminase: 138122195; alanine-glyoxylate transaminase / serine-glyoxylate transaminase / serine-pyruvate transaminase: 138126211, 138126213, 138126652, 138137787.
6) Glycine <=> L-Serine. 5,10-Methylenetetrahydrofolate + Glycine + H2O <=> Tetrahydrofolate + L-Serine (R00945, EC 2.1.2.1). Catalysed by glycine hydroxymethyltransferase: Shmt (138138946).
7) L-Serine + Glyoxylate <=> Hydroxypyruvate + Glycine (R00588, EC 2.6.1.45). Catalysed by alanine-glyoxylate transaminase / serine-glyoxylate transaminase / serine-pyruvate transaminase: 138126211, 138126213, 138126652, 138137787.
8) Hydroxypyruvate <=> D-Glycerate. Reaction R01388 or R01392.
9) D-Glycerate <=> 3-Phospho-D-glycerate. Reaction R01514.
10) From the product of step 7: Glycine <=> Ammonia. Glycine + Tetrahydrofolate + NAD+ <=> 5,10-Methylenetetrahydrofolate + Ammonia + CO2 + NADH + H+ (R01221, EC 1.4.1.27). Catalysed by glycine cleavage system P protein (glycine dehydrogenase): 138127062; dihydrolipoyl dehydrogenase: 138125443; glycine cleavage system T protein (aminomethyltransferase): 138129839; glycine cleavage system H protein: ppl (138123325).

## Ornithine-ammonia cycle (module M00978, partly present)
1) Ammonia <=> L-Glutamine. ATP + L-Glutamate + Ammonia <=> ADP + Orthophosphate + L-Glutamine (R00253, EC 6.3.1.2). Catalysed by glutamine synthetase: 138127309.
2) L-Glutamine <=> Carbamoyl phosphate. 2 ATP + L-Glutamine + HCO3- + H2O <=> 2 ADP + Orthophosphate + L-Glutamate + Carbamoyl phosphate (R00575, EC 6.3.5.5). Catalysed by carbamoyl-phosphate synthase / aspartate carbamoyltransferase / dihydroorotase: rudimentary (138127057).
3) Carbamoyl phosphate <=> L-Citrulline. Reaction R01398.
4) L-Citrulline <=> N-(L-Arginino)succinate. ATP + L-Citrulline + L-Aspartate <=> AMP + Diphosphate + N-(L-Arginino)succinate (R01954, EC 6.3.4.5). Catalysed by argininosuccinate synthase: Ass (138136357).
5) N-(L-Arginino)succinate <=> L-Arginine. N-(L-Arginino)succinate <=> Fumarate + L-Arginine (R01086, EC 4.3.2.1). Catalysed by argininosuccinate lyase: Argl (138127267).
6) L-Arginine <=> CO2 + Ammonia. Reaction R13308.

## Further reactions
- Delta7-Avenasterol <=> 5-Dehydroavenasterol. Delta7-Avenasterol + 2 Ferrocytochrome b5 + Oxygen + 2 H+ <=> 5-Dehydroavenasterol + 2 Ferricytochrome b5 + 2 H2O (R07486, EC 1.14.19.20). Catalysed by Delta7-sterol 5-desaturase: 138134872.
- Episterol <=> 5-Dehydroepisterol. Episterol + 2 Ferrocytochrome b5 + Oxygen + 2 H+ <=> 5-Dehydroepisterol + 2 Ferricytochrome b5 + 2 H2O (R07491, EC 1.14.19.20). Catalysed by Delta7-sterol 5-desaturase: 138134872.
- 4,4-Dimethyl-5alpha-cholesta-8,14,24-trien-3beta-ol <=> 14-Demethyllanosterol. 14-Demethyllanosterol + NADP+ <=> 4,4-Dimethyl-5alpha-cholesta-8,14,24-trien-3beta-ol + NADPH + H+ (R05639, EC 1.3.1.70). Catalysed by Delta14-sterol reductase (lamin-B receptor): LBR (138135187).
- OPC8-CoA <=> trans-2-Enoyl-OPC8-CoA. OPC8-CoA + FAD <=> trans-2-Enoyl-OPC8-CoA + FADH2 (R07888, EC 1.3.3.6). Catalysed by acyl-CoA oxidase: 138126181.
- OPC6-CoA <=> trans-2-Enoyl-OPC6-CoA. OPC6-CoA + FAD <=> trans-2-Enoyl-OPC6-CoA + FADH2 (R07892, EC 1.3.3.6). Catalysed by acyl-CoA oxidase: 138126181.
- OPC4-CoA <=> trans-2-Enoyl-OPC4-CoA. OPC4-CoA + FAD <=> trans-2-Enoyl-OPC4-CoA + FADH2 (R07896, EC 1.3.3.6). Catalysed by acyl-CoA oxidase: 138126181.
- 4-Coumarate <=> p-Coumaroyl-CoA. ATP + 4-Coumarate + CoA <=> AMP + Diphosphate + p-Coumaroyl-CoA (R01616, EC 6.2.1.12). Catalysed by 4-coumarate--CoA ligase: 138123979, 138126971, 138133171.
- 3-Methyl-2-oxobutanoic acid <=> L-Valine. L-Valine + 2-Oxoglutarate <=> 3-Methyl-2-oxobutanoic acid + L-Glutamate (R01214, EC 2.6.1.42). Catalysed by branched-chain amino acid aminotransferase: Bcat (138135083).
- (S)-3-Methyl-2-oxopentanoic acid <=> L-Isoleucine. L-Isoleucine + 2-Oxoglutarate <=> (S)-3-Methyl-2-oxopentanoic acid + L-Glutamate (R02199, EC 2.6.1.42). Catalysed by branched-chain amino acid aminotransferase: Bcat.
- L-Glutamate <=> L-Glutamyl-tRNA(Glu). tRNA(Glu) + L-Glutamate + ATP <=> L-Glutamyl-tRNA(Glu) + Diphosphate + AMP (R05578, EC 6.1.1.17). Catalysed by glutamyl-tRNA synthetase: GluRS-m (138130062); bifunctional glutamyl/prolyl-tRNA synthetase: GluProRS (138122594).
- Riboflavin <=> FMN. ATP + Riboflavin <=> ADP + FMN (R00549, EC 2.7.1.26). Catalysed by riboflavin kinase: Rfk (138124114).
- FMN <=> FAD. ATP + FMN <=> Diphosphate + FAD (R00161, EC 2.7.7.2). Catalysed by FAD synthetase: 138129167.
- 4-Hydroxybenzoate + all-trans-Polyprenyl diphosphate <=> 4-Hydroxy-3-polyprenylbenzoate. all-trans-Polyprenyl diphosphate + 4-Hydroxybenzoate <=> 4-Hydroxy-3-polyprenylbenzoate + Diphosphate (R05000, EC 2.5.1.39). Catalysed by 4-hydroxybenzoate polyprenyltransferase: Coq2 (138122836).
- 2-Methoxy-6-all-trans-polyprenyl-1,4-benzoquinol <=> 5-Methoxy-2-methyl-3-(all-trans-polyprenyl)benzene-1,4-diol. S-Adenosyl-L-methionine + 2-Methoxy-6-all-trans-polyprenyl-1,4-benzoquinol <=> S-Adenosyl-L-homocysteine + 5-Methoxy-2-methyl-3-(all-trans-polyprenyl)benzene-1,4-diol (R09737, EC 2.1.1.201). Catalysed by 2-methoxy-6-polyprenyl-1,4-benzoquinol methylase: 138128020, 138128186, Coq5 (138128310), 138129314.
- D-Mannose 6-phosphate <=> D-Mannose 1-phosphate (R01818, EC 5.4.2.8). Catalysed by phosphomannomutase: Pmm2 (138138589).
- D-Mannose 1-phosphate <=> GDP-mannose. GTP + D-Mannose 1-phosphate <=> Diphosphate + GDP-mannose (R00885, EC 2.7.7.13). Catalysed by mannose-1-phosphate guanylyltransferase: Gmppa (138124144), Gmppb (138128029).
- L-Methionine <=> S-Adenosyl-L-methionine. Orthophosphate + Diphosphate + S-Adenosyl-L-methionine <=> ATP + L-Methionine + H2O (R00177, EC 2.5.1.6). Catalysed by S-adenosylmethionine synthetase: Sam-S (138136390).
- Acetyl-CoA + Oxaloacetate <=> Citrate. Citrate + CoA <=> Acetyl-CoA + H2O + Oxaloacetate (R00351, EC 2.3.3.1). Catalysed by citrate synthase: 138131445.
- (S)-Malate <=> Oxaloacetate. (S)-Malate + NAD+ <=> Oxaloacetate + NADH + H+ (R00342, EC 1.1.1.37). Catalysed by malate dehydrogenase: Mdh1 (138133878); malate dehydrogenase: 138132962.
- Amylose <=> Starch (R02110, EC 2.4.1.18). Catalysed by 1,4-alpha-glucan branching enzyme: AGBE (138140416).
- L-Aspartate <=> beta-Alanine. L-Aspartate <=> beta-Alanine + CO2 (R00489, EC 4.1.1.15). Catalysed by glutamate decarboxylase: Gad1 (138123580).
- Phenylpyruvate <=> L-Phenylalanine. L-Phenylalanine + 2-Oxoglutarate <=> Phenylpyruvate + L-Glutamate (R00694, EC 2.6.1.1, 2.6.1.5). Catalysed by tyrosine aminotransferase: Tat (138131454); aspartate aminotransferase, cytoplasmic: 138132215; aspartate aminotransferase, mitochondrial: Got2 (138130642).
- trans,trans-Farnesyl diphosphate <=> ditrans,polycis-Polyprenyl diphosphate. trans,trans-Farnesyl diphosphate + n Isopentenyl diphosphate <=> ditrans,polycis-Polyprenyl diphosphate + n Diphosphate (R05556, EC 2.5.1.87). Catalysed by ditrans,polycis-polyprenyl diphosphate synthase: Dhdds (138139149); dehydrodolichyl diphosphate syntase complex subunit NUS1: Tango14 (138136315).
- trans,trans-Farnesyl diphosphate <=> all-trans-Decaprenyl diphosphate. trans,trans-Farnesyl diphosphate + 7 Isopentenyl diphosphate <=> all-trans-Decaprenyl diphosphate + 7 Diphosphate (R09249, EC 2.5.1.91). Catalysed by decaprenyl-diphosphate synthase subunit 1: qless (138134413).
- trans,trans-Farnesyl diphosphate <=> S-Farnesyl protein. trans,trans-Farnesyl diphosphate + Protein-cysteine <=> S-Farnesyl protein + Diphosphate (R09844, EC 2.5.1.58). Catalysed by protein farnesyltransferase subunit beta: Fntb (138124521); protein farnesyltransferase/geranylgeranyltransferase type-1 subunit alpha: Fnta (138135798).
- S-Farnesyl protein <=> Protein C-terminal S-farnesyl-L-cysteine. S-Farnesyl protein + H2O <=> Protein C-terminal S-farnesyl-L-cysteine + Peptide (R09845, EC 3.4.24.84, 3.4.22.-). Catalysed by intramembrane prenyl-peptidase: Sras (138124621).
- Protein C-terminal S-farnesyl-L-cysteine <=> Protein C-terminal S-farnesyl-L-cysteine methyl ester. S-Adenosyl-L-methionine + Protein C-terminal S-farnesyl-L-cysteine <=> S-Adenosyl-L-homocysteine + Protein C-terminal S-farnesyl-L-cysteine methyl ester (R04496, EC 2.1.1.100). Catalysed by protein-S-isoprenylcysteine O-methyltransferase: ste14 (138130913).
- Acyl-carrier protein + Malonyl-CoA <=> Malonyl-[acyl-carrier protein]. Malonyl-CoA + Acyl-carrier protein <=> CoA + Malonyl-[acyl-carrier protein] (R01626, EC 2.3.1.39). Catalysed by [acyl-carrier-protein] S-malonyltransferase: beg (138133760).
- Acetyl-CoA + Oxaloacetate <=> Citrate. ATP + Citrate + CoA <=> ADP + Orthophosphate + Acetyl-CoA + Oxaloacetate (R00352, EC 2.3.3.8). Catalysed by ATP citrate (pro-S)-lyase: ATPCL (138129507).
- Acetyl-CoA <=> Malonyl-CoA. ATP + Acetyl-CoA + HCO3- <=> ADP + Orthophosphate + Malonyl-CoA (R00742, EC 6.4.1.2). Catalysed by acetyl-CoA carboxylase / biotin carboxylase 1: ACC (138129342).
- Acetaldehyde <=> Acetate. Acetaldehyde + NAD+ + H2O <=> Acetate + NADH + H+ (R00710, EC 1.2.1.3). Catalysed by aldehyde dehydrogenase (NAD+): 138137522, 138138888; aldehyde dehydrogenase family 7 member A1: Aldh7A1 (138136647).
- Acetate <=> Acetyl-CoA. ATP + Acetate + CoA <=> AMP + Diphosphate + Acetyl-CoA (R00235, EC 6.2.1.1). Catalysed by acetyl-CoA synthetase: AcCoAS (138123123).
- Propanoyl-CoA + Acetyl-CoA <=> 2-Methylacetoacetyl-CoA. Propanoyl-CoA + Acetyl-CoA <=> CoA + 2-Methylacetoacetyl-CoA (R00927, EC 2.3.1.16). Catalysed by acetyl-CoA acyltransferase 2: yip2; acetyl-CoA acyltransferase: Mtpbeta.
- trans-Cinnamate <=> Cinnamoyl-CoA. ATP + trans-Cinnamate + CoA <=> AMP + Diphosphate + Cinnamoyl-CoA (R02255, EC 6.2.1.12). Catalysed by 4-coumarate--CoA ligase: 138123979, 138126971, 138133171.
- Acetaldehyde <=> Acetate. Acetaldehyde + NADP+ + H2O <=> Acetate + NADPH + H+ (R00711, EC 1.2.1.5). Catalysed by aldehyde dehydrogenase (NAD(P)+): 138138885.
- Very-long-chain acyl-CoA + Malonyl-CoA <=> Very-long-chain 3-oxoacyl-CoA. Very-long-chain acyl-CoA + Malonyl-CoA <=> Very-long-chain 3-oxoacyl-CoA + CO2 + CoA (R10825, EC 2.3.1.199). Catalysed by elongation of very long chain fatty acids protein 6: Baldspot (138130618).
- Malonyl-CoA <=> Dodecanoyl-[acyl-carrier protein]. Malonyl-CoA + Acetyl-CoA <=> Dodecanoyl-[acyl-carrier protein] (R11671). Catalysed by [acyl-carrier-protein] S-malonyltransferase: beg.
- 4-Hydroxybenzoate + all-trans-Nonaprenyl diphosphate <=> 3-Nonaprenyl-4-hydroxybenzoate. all-trans-Nonaprenyl diphosphate + 4-Hydroxybenzoate <=> Diphosphate + 3-Nonaprenyl-4-hydroxybenzoate (R07273, EC 2.5.1.39). Catalysed by 4-hydroxybenzoate polyprenyltransferase: Coq2.
- L-Aspartate <=> Oxaloacetate. L-Aspartate + 2-Oxoglutarate <=> Oxaloacetate + L-Glutamate (R00355, EC 2.6.1.1). Catalysed by aspartate aminotransferase, cytoplasmic: 138132215; aspartate aminotransferase, mitochondrial: Got2.
- Pyruvate <=> Acetyl-CoA. Pyruvate + CoA + NAD+ <=> Acetyl-CoA + CO2 + NADH + H+ (R00209, EC 1.2.1.104). Catalysed by pyruvate dehydrogenase E1 component subunit beta: Pdhb (138137321); dihydrolipoyl dehydrogenase: 138125443; pyruvate dehydrogenase E2 component (dihydrolipoyllysine-residue acetyltransferase): muc (138138374).
- Oxaloacetate <=> Phosphoenolpyruvate. GTP + Oxaloacetate <=> GDP + Phosphoenolpyruvate + CO2 (R00431, EC 4.1.1.32). Catalysed by phosphoenolpyruvate carboxykinase (GTP): 138124418.
- Oxaloacetate <=> Phosphoenolpyruvate. ITP + Oxaloacetate <=> IDP + Phosphoenolpyruvate + CO2 (R00726, EC 4.1.1.32). Catalysed by phosphoenolpyruvate carboxykinase (GTP): 138124418.
- Caffeate <=> Caffeoyl-CoA. ATP + Caffeate + CoA <=> AMP + Diphosphate + Caffeoyl-CoA (R01943, EC 6.2.1.12). Catalysed by 4-coumarate--CoA ligase: 138123979, 138126971, 138133171.
- Ferulate <=> Feruloyl-CoA. ATP + Ferulate + CoA <=> AMP + Diphosphate + Feruloyl-CoA (R02194, EC 6.2.1.12). Catalysed by 4-coumarate--CoA ligase: 138123979, 138126971, 138133171.
- Sinapyl alcohol <=> Syringyl lignin (R03919, EC 1.11.1.7). Catalysed by peroxidase: 138135760; peroxiredoxin 6: Prx6a (138131868).
- Sinapate <=> Sinapoyl-CoA. ATP + Sinapate + CoA <=> AMP + Diphosphate + Sinapoyl-CoA (R02221, EC 6.2.1.12). Catalysed by 4-coumarate--CoA ligase: 138123979, 138126971, 138133171.
- 5-Hydroxyferulic acid <=> 5-Hydroxyferuloyl-CoA. 5-Hydroxyferulic acid + CoA + ATP <=> 5-Hydroxyferuloyl-CoA + AMP + Diphosphate (R06583, EC 6.2.1.12). Catalysed by 4-coumarate--CoA ligase: 138123979, 138126971, 138133171.
- Dopamine <=> 3,4-Dihydroxyphenylacetaldehyde. Dopamine + H2O + Oxygen <=> 3,4-Dihydroxyphenylacetaldehyde + Ammonia + Hydrogen peroxide (R04300, EC 1.4.3.4). Catalysed by monoamine oxidase: shps (138138373).
- L-Tyrosine <=> 3,4-Dihydroxy-L-phenylalanine. L-Tyrosine + Oxygen <=> 3,4-Dihydroxy-L-phenylalanine + H2O (R00731, EC 1.14.18.1). Catalysed by tyrosinase: PPO2 (138128292).
- L-Tyrosine <=> 3-(4-Hydroxyphenyl)pyruvate. L-Tyrosine + 2-Oxoglutarate <=> 3-(4-Hydroxyphenyl)pyruvate + L-Glutamate (R00734, EC 2.6.1.1, 2.6.1.5). Catalysed by tyrosine aminotransferase: Tat; aspartate aminotransferase, cytoplasmic: 138132215; aspartate aminotransferase, mitochondrial: Got2.
- Tyramine <=> Dopamine. Tyramine + Oxygen + NADH + H+ <=> Dopamine + NAD+ + H2O (R02383, EC 1.14.18.1). Catalysed by tyrosinase: PPO2.
- L-Tyrosine <=> 3,4-Dihydroxy-L-phenylalanine. L-Tyrosine + Tetrahydrobiopterin + Oxygen <=> 3,4-Dihydroxy-L-phenylalanine + 4a-Hydroxytetrahydrobiopterin (R07212, EC 1.14.16.2). Catalysed by tyrosine 3-monooxygenase: ple (138138467).
- Coniferyl alcohol <=> Guaiacyl lignin (R02596, EC 1.11.1.7). Catalysed by peroxidase: 138135760; peroxiredoxin 6: Prx6a.
- 4-Coumaryl alcohol <=> p-Hydroxyphenyl lignin (R04007, EC 1.11.1.7). Catalysed by peroxidase: 138135760; peroxiredoxin 6: Prx6a.
- Dimethylallyl diphosphate <=> tRNA containing 6-isopentenyladenosine. Dimethylallyl diphosphate + tRNA adenine <=> Diphosphate + tRNA containing 6-isopentenyladenosine (R01122, EC 2.5.1.75). Catalysed by tRNA dimethylallyltransferase: 138129196.
- Menaquinol <=> 2,3-Epoxymenaquinone. 2,3-Epoxymenaquinone + Gla protein + H2O <=> Menaquinol + Gla protein precursor + CO2 + Oxygen (R09991, EC 4.1.1.90). Catalysed by vitamin K-dependent gamma-carboxylase: GC (138130968).
- Phylloquinol <=> Vitamin K1 epoxide. Gla protein + Vitamin K1 epoxide + H2O <=> Gla protein precursor + Phylloquinol + CO2 + Oxygen (R05144, EC 4.1.1.90). Catalysed by vitamin K-dependent gamma-carboxylase: GC.
- L-Histidine <=> Histamine. L-Histidine <=> Histamine + CO2 (R01167, EC 4.1.1.22). Catalysed by histidine decarboxylase: Hdc (138123596).
- L-Glutamate <=> 2-Oxoglutarate. 2 L-Glutamate + NAD+ <=> L-Glutamine + 2-Oxoglutarate + NADH + H+ (R00093, EC 1.4.1.14). Catalysed by glutamate synthase (NADH): 138131751.
- 2-Oxoglutarate <=> Succinyl-CoA. 2-Oxoglutarate + CoA + NAD+ <=> Succinyl-CoA + CO2 + NADH + H+ (R08549, EC 1.2.1.105). Catalysed by 2-oxoglutarate dehydrogenase E1 component: 138132077; dihydrolipoyl dehydrogenase: 138125443; 2-oxoglutarate dehydrogenase E2 component (dihydrolipoamide succinyltransferase): 138123214.
- L-Glutamate <=> L-Glutamyl 5-phosphate. ATP + L-Glutamate <=> ADP + L-Glutamyl 5-phosphate (R00239, EC 2.7.2.11). Catalysed by delta-1-pyrroline-5-carboxylate synthetase: P5CS (138135796).
- Uroporphyrinogen I <=> Coproporphyrinogen I. Uroporphyrinogen I <=> Coproporphyrinogen I + 4 CO2 (R04972, EC 4.1.1.37). Catalysed by uroporphyrinogen decarboxylase: Urod.
- Coproporphyrinogen III <=> Coproporphyrin III. Coproporphyrinogen III + 3 Oxygen <=> Coproporphyrin III + 3 Hydrogen peroxide (R04178, EC 1.3.3.15). Catalysed by protoporphyrinogen/coproporphyrinogen III oxidase: Ppox.
- Heme <=> Heme O. Heme + H2O + trans,trans-Farnesyl diphosphate <=> Heme O + Diphosphate (R07411, EC 2.5.1.141). Catalysed by heme o synthase: Cox10 (138125686).
- Heme O <=> Heme A. Heme O + H2O + 2 Acceptor <=> Heme A + 2 Reduced acceptor (R07412, EC 1.17.99.9). Catalysed by heme a synthase: 138134650.
- 3-Phospho-D-glycerate <=> 3-Phospho-D-glyceroyl phosphate. ATP + 3-Phospho-D-glycerate <=> ADP + 3-Phospho-D-glyceroyl phosphate (R01512, EC 2.7.2.3). Catalysed by phosphoglycerate kinase: Pgk (138127910).
- 3-Phospho-D-glycerate <=> 3-Phosphonooxypyruvate. 3-Phospho-D-glycerate + NAD+ <=> 3-Phosphonooxypyruvate + NADH + H+ (R01513, EC 1.1.1.95). Catalysed by D-3-phosphoglycerate dehydrogenase / 2-oxoglutarate reductase: 138130912.
- L-Serine <=> Pyruvate. L-Serine <=> Pyruvate + Ammonia (R00220, EC 4.3.1.19). Catalysed by threonine dehydratase: Srr (138124519).
- L-Serine <=> O-Phospho-L-serine. O-Phospho-L-serine + H2O <=> L-Serine + Orthophosphate (R00582, EC 3.1.3.3). Catalysed by phosphoserine phosphatase: aay (138133288).
- O-Phospho-L-serine <=> 3-Phosphonooxypyruvate. O-Phospho-L-serine + 2-Oxoglutarate <=> 3-Phosphonooxypyruvate + L-Glutamate (R04173, EC 2.6.1.52). Catalysed by phosphoserine aminotransferase: 138134388.
- L-Serine <=> L-Cysteine. L-Serine + Hydrogen sulfide <=> L-Cysteine + H2O (R00891, EC 4.2.1.22). Catalysed by cystathionine beta-synthase: Cbs (138122601).
- L-Serine <=> L-Cystathionine. L-Serine + L-Homocysteine <=> L-Cystathionine + H2O (R01290, EC 4.2.1.22). Catalysed by cystathionine beta-synthase: Cbs.
- L-Cystathionine <=> L-Homocysteine. L-Cystathionine + H2O <=> L-Homocysteine + Ammonia + Pyruvate (R01286, EC 4.4.1.13). Catalysed by kynurenine---oxoglutarate transaminase / cysteine-S-conjugate beta-lyase / glutamine---phenylpyruvate transaminase: 138136226, 138137408, 138137409, 138137410.
- 2-Oxo-5-methylthiopentanoic acid <=> Homomethionine. 2-Oxo-5-methylthiopentanoic acid + L-Amino acid <=> Homomethionine + 2-Oxo acid (R08622, EC 2.6.1.-). Catalysed by branched-chain amino acid aminotransferase: Bcat.
- D-Glycerate <=> 2-Phospho-D-glycerate. D-Glycerate + ATP <=> 2-Phospho-D-glycerate + ADP (R08572, EC 2.7.1.165). Catalysed by glycerate 2-kinase: 138133427.
- 2-Phospho-D-glycerate <=> Phosphoenolpyruvate. 2-Phospho-D-glycerate <=> Phosphoenolpyruvate + H2O (R00658, EC 4.2.1.11). Catalysed by enolase 1/2/3: Eno (138125289).
- 2-Phospho-D-glycerate <=> 3-Phospho-D-glycerate (R01518, EC 5.4.2.11). Catalysed by 2,3-bisphosphoglycerate-dependent phosphoglycerate mutase: 138140495.
- Ammonia <=> L-Glutamine. L-Glutamine + H2O <=> L-Glutamate + Ammonia (R00256, EC 3.5.1.2, 6.3.5.5). Catalysed by glutaminase: GLS (138140022); carbamoyl-phosphate synthase / aspartate carbamoyltransferase / dihydroorotase: rudimentary.
- L-Proline <=> (S)-1-Pyrroline-5-carboxylate. L-Proline + Quinone <=> (S)-1-Pyrroline-5-carboxylate + Hydroquinone (R01253, EC 1.5.5.2). Catalysed by proline dehydrogenase: slgA (138128027).
- ATP + Glycerol <=> ADP + sn-Glycerol 3-phosphate (R00847, EC 2.7.1.30). Catalysed by glycerol kinase: Gk1 (138128253), 138129269, Gk2 (138137925).
- ADP <=> ATP. ATP + H2O <=> ADP + Orthophosphate (R00086, EC 3.6.1.15). Catalysed by nucleoside-triphosphatase: 138134758.
- ATP + 1-Acylglycerol <=> ADP + 1-Acyl-sn-glycerol 3-phosphate (R02757, EC 2.7.1.94). Catalysed by acylglycerol kinase: Mulk (138133019).
- Links 1-Acylglycerol and Glycerol. 1-Acylglycerol + H2O <=> Glycerol + Fatty acid (R01351, EC 3.1.1.23). Catalysed by abhydrolase domain-containing protein 16A: 138126264.
- Links D-Glyceraldehyde and D-Glycerate. D-Glyceraldehyde + NAD+ + H2O <=> D-Glycerate + NADH + H+ (R01752, EC 1.2.1.3). Catalysed by aldehyde dehydrogenase (NAD+): 138137522, 138138888; aldehyde dehydrogenase family 7 member A1: Aldh7A1.
- Links Triacylglycerol and 1,2-Diacyl-sn-glycerol. Triacylglycerol + H2O <=> 1,2-Diacyl-sn-glycerol + Fatty acid (R02250, EC 3.1.1.3). Catalysed by gastric triacylglycerol lipase: 138133467; patatin-like phospholipase domain-containing protein 2: 138134139.
- 1,2-Diacyl-sn-glycerol <=> Phosphatidate. Phosphatidate + H2O <=> 1,2-Diacyl-sn-glycerol + Orthophosphate (R02239, EC 3.1.3.4). Catalysed by phosphatidate phosphatase LPIN: Lpin (138123463); diacylglycerol diphosphate phosphatase / phosphatidate phosphatase: 138135724.
- Phosphatidylserine <=> Phosphatidylethanolamine. Phosphatidylserine <=> Phosphatidylethanolamine + CO2 (R02055, EC 4.1.1.65). Catalysed by phosphatidylserine decarboxylase: Pisd (138134337).
- Phosphatidylethanolamine <=> Phosphatidate. Phosphatidylethanolamine + H2O <=> Ethanolamine + Phosphatidate (R02051, EC 3.1.4.4). Catalysed by phospholipase D1/2: Pld (138133254); phospholipase D3/4: 138136246.
- Phosphatidate <=> CDP-diacylglycerol. CTP + Phosphatidate <=> Diphosphate + CDP-diacylglycerol (R01799, EC 2.7.7.41). Catalysed by phosphatidate cytidylyltransferase: Gr83 (138130698), Cds (138132199).
- Phosphatidylcholine <=> Phosphatidate. Phosphatidylcholine + H2O <=> Phosphatidate + Choline (R01310, EC 3.1.4.4). Catalysed by phospholipase D1/2: Pld; phospholipase D3/4: 138136246.
- Phosphatidate <=> 1-Acyl-sn-glycerol 3-phosphate. Phosphatidate + CoA <=> 1-Acyl-sn-glycerol 3-phosphate + Acyl-CoA (R02241, EC 2.3.1.51). Catalysed by lysophosphatidate acyltransferase: Agpat1 (138136742); lysocardiolipin and lysophospholipid acyltransferase: 138129560; lysophospholipid acyltransferase 1/2: oys (138134673); lysophosphatidic acid acyltransferase / lysophosphatidylinositol acyltransferase: 138131677.
- 1,2-Diacyl-sn-glycerol <=> Phosphatidate. ATP + 1,2-Diacyl-sn-glycerol <=> ADP + Phosphatidate (R02240, EC 2.7.1.107). Catalysed by diacylglycerol kinase (ATP): Dgk (138124551), 138130061, rdgA (138134453), 138135924, Dgkepsilon (138138882).
- Links Triacylglycerol and 1,2-Diacyl-sn-glycerol. Triacylglycerol + CoA <=> 1,2-Diacyl-sn-glycerol + Acyl-CoA (R02251, EC 2.3.1.20). Catalysed by diacylglycerol O-acyltransferase 1: mdy (138130981).
